382_genome (pavan-kumar-s/community_modelling): chitobiose degradation
Organism: an organism or community that the file does not name
5 reactions and 4 genes.

1. 6-phospho-beta-D-glucosyl-(1->4)-D-glucose 6-phosphoglucohydrolase, EC 3.2.1.86
   H2O + cellobiose 6-phoshate => D-Glucose + D-glucose-6-phosphate  (cytosol)
   Genes: NODE_1_1545819_1547237 or NODE_1_2463235_2461853 or NODE_1_130076_128649 or NODE_1_1324989_1326398

2. Arbutin 6-phosphate glucohydrolase, EC 3.2.1.86
   H2O + Arbutin-6P => beta-D-Glucose 6-phosphate + Quinol  (cytosol)
   Genes: NODE_1_1545819_1547237 or NODE_1_2463235_2461853 or NODE_1_130076_128649 or NODE_1_1324989_1326398

3. Salicin 6-phosphate glucohydrolase, EC 3.2.1.86
   H2O + Salicin-6P => beta-D-Glucose 6-phosphate + Saligenin  (cytosol)
   Genes: NODE_1_1545819_1547237 or NODE_1_2463235_2461853 or NODE_1_130076_128649 or NODE_1_1324989_1326398

4. Arbutin 6-phosphate glucohydrolase, EC 3.2.1.86
   H2O + Arbutin-6P => D-glucose-6-phosphate + Quinol  (cytosol)
   Genes: NODE_1_1545819_1547237 or NODE_1_2463235_2461853 or NODE_1_130076_128649 or NODE_1_1324989_1326398

5. 6-phospho-beta-D-glucosyl-(1->4)-D-glucose 6-phosphoglucohydrolase, EC 3.2.1.86
   H2O + cellobiose 6-phoshate => beta-D-Glucose + beta-D-Glucose 6-phosphate  (cytosol)
   Genes: NODE_1_1545819_1547237 or NODE_1_2463235_2461853 or NODE_1_130076_128649 or NODE_1_1324989_1326398

Genes: NODE_1_1545819_1547237, NODE_1_2463235_2461853, NODE_1_130076_128649, NODE_1_1324989_1326398